# Acarbose and validamycin biosynthesis - Pseudomonas chlororaphis subsp. piscium
KEGG pathway pchp00525
Organism: Pseudomonas chlororaphis subsp. piscium (Prokaryotes > Bacteria > other Gammaproteobacteria > Pseudomonas)
Derived from the reference map by orthology, which does not show that the pathway is active here.
Only part of this genome's gene assignments is listed here.
Class: Metabolism > Biosynthesis of other secondary metabolites

Reactions:
* D-Glucose 1-phosphate => dTDP-glucose. dTTP + D-Glucose 1-phosphate <=> Diphosphate + dTDP-glucose (R02328, EC 2.7.7.24). Catalysed by glucose-1-phosphate thymidylyltransferase: C4K32_0324.
* dTDP-glucose => dTDP-4-oxo-6-deoxy-D-glucose. dTDP-glucose <=> dTDP-4-oxo-6-deoxy-D-glucose + H2O (R06513, EC 4.2.1.46). Catalysed by dTDP-glucose 4,6-dehydratase: C4K32_0325.
